Phenylalanine metabolism in an organism or community that the file does not name
Subsystem of SRR9220133.asm1 (Gibbons-Lab/2021_microbiome_course_data), a genome-scale metabolic model of an organism or community that the file does not name. It holds 4 reactions and 8 genes.
The model file names no subsystems; reactions are grouped by the subsystem or pathway that their identifiers have in BiGG, VMH, KEGG or MetaCyc, so a group may be only a fragment of its pathway.

reaction | equation | compartment | EC | gene rule | PMID
Phenethylamine oxidase | H2O + O2 + Phenethylamine => Hydrogen peroxide + Ammonium + Phenylacetaldehyde | cytosol | 1.4.3.21, 1.4.3.22, 1.4.3.4, 1.4.3.6 | k141_135_19 | -
Phenylacetyl-CoA oxygenase/reductase | Hydrogen + O2 + Phenylacetyl-CoA => 1,2-Dihydroxy-1,2-dihydrophenylacetyl-CoA | cytosol | - | k141_5_2 and k141_5_3 and k141_5_4 and k141_5_5 and k141_5_6 | -
D Amino acid dehydrogenase  phe D | FAD + H2O + D-phenylalanine + 2 H+ => FADH2 + Ammonium + Phenylpyruvate | cytosol | - | k141_162_91 | -
Phenylpyruvate:oxygen oxidoreductase (hydroxylating,decarboxylating) | O2 + Phenylpyruvate => 2-Hydroxyphenylacetate + CO2 | cytosol | 1.13.11.27 | k141_109_14 | -

Genes: k141_135_19, k141_5_2, k141_5_3, k141_5_4, k141_5_5, k141_5_6, k141_162_91, k141_109_14